Organism: Achromobacter xylosoxidans A8
Category: Metabolite Pathway / Metabolic
Propagated by homology from SMP0001911

Summary:
Menaquinol biosynthesis starts with chorismate being metabolized into isochorismate through a isochorismate synthase. Isochorismate then interacts with 2-oxoglutare and a hydrogen ion through a 2-succinyl-5-enolpyruvyl-6-hydroxy-3-cyclohexene-1-carboxylate synthase resulting in the release of a carbon dioxide and a 2-succinyl-5-enolpyruvyl-6-hydroxy-3-cyclohexene-1-carboxylate. The latter compound then interacts with (1R,6R)-2-succinyl-6-hydroxy-2,4-cyclohexadiene-1-carboxylate synthase resulting in the release of a pyruvate and a (1R,6R)-6-hydroxy-2-succinylcyclohexa-2,4-diene-1-carboxylate. This compound is the dehydrated through a o-succinylbenzoate synthase resulting in the release of a water molecule and a 2-succinylbenzoate. This compound then interacts with a coenzyme A and an ATP through a o-succinylbenzoate CoA ligase resulting in the release of a diphosphate, a AMP and a succinylbenzoyl-CoA. The latter compound interacts with a hydrogen ion through a 1,4-dihydroxy-2-naphthoyl-CoA synthase resulting in the release of a water molecule or a 1,4-dihydroxy-2-naphthoyl-CoA. This compound then interacts with water through a 1,4-dihydroxy-2-naphthoyl-CoA thioesterase resulting in the release of a coenzyme A, a hydrogen ion and a 1,4-dihydroxy-2-naphthoate. The 1,4-dihydroxy-2-naphthoate can interact with either farnesylfarnesylgeranyl-PP or octaprenyl diphosphate and a hydrogen ion through a 1,4-dihydroxy-2-naphthoate octaprenyltransferase resulting in a release of a carbon dioxide, a pyrophosphate and a demethylmenaquinol-8. This compound then interacts with SAM through a bifunctional 2-octaprenyl-6-methoxy-1,4-benzoquinone methylase and S-adenosylmethionine:2-DMK methyltransferase resulting in a hydrogen ion, a s-adenosyl-L-homocysteine and a menaquinol.

Pathway: Menaquinol Biosythesis (SMP0461479, PW480179)